A KEGG organism pathway
Organism: Serratia sp. NGAS9 (Prokaryotes > Bacteria > Enterobacteria > Serratia)
Genes are placed on KEGG's reference pathway by orthology. The organism may not use every step.
Only part of this genome's gene assignments is listed here.

Genes
  rpoA (GUC32_22390): DNA-directed RNA polymerase subunit alpha [K03040; EC 2.7.7.6]
  rpoB (GUC32_01300): DNA-directed RNA polymerase subunit beta [K03043; EC 2.7.7.6]
  rpoC (GUC32_01305): DNA-directed RNA polymerase subunit beta' [K03046; EC 2.7.7.6]
  rpoZ (GUC32_23950): DNA-directed RNA polymerase subunit omega [K03060; EC 2.7.7.6]

Name of this pathway: RNA polymerase - Serratia sp. NGAS9
KEGG pathway sern03020
Class: Genetic Information Processing > Transcription
